Flavonoid, isoflavonoid, and polyphenol metabolism in Pseudomonas aeruginosa NCMG1179
Subsystem of AGORA2 Pseudomonas aeruginosa NCMG1179, a genome-scale metabolic model of Pseudomonas aeruginosa NCMG1179, version 2.01. It holds 30 reactions and 33 genes.
Reactions are grouped by the subsystem they have in other AGORA2 strains.

- S-Adenosyl-L-methionine + zymosterol ⇌ S-Adenosyl-L-homocysteine + Fecosterol + H+ in the cytoplasm. S-Adenosyl-L-methionine:zymosterol C-methyltransferase, encoded by WP_003110588.1 or NCGM1179_RS22715.
- S-Adenosyl-L-methionine + Cycloartenol ⇌ 24-Methylenecycloartanol + S-Adenosyl-L-homocysteine + H+ in the cytoplasm. S-Adenosyl-L-methionine: Cycloartenol Methyltransferase, encoded by WP_003110588.1 or NCGM1179_RS22715.
- Protein N6,N6-dimethyl-L-lysine + S-Adenosyl-L-methionine ⇌ Protein N6,N6,N6-trimethyl-L-lysine + S-Adenosyl-L-homocysteine in the cytoplasm. S-Adenosyl-L-methionine:cytochrome-c-L-lysine N6-methyltransferase, encoded by NCGM1179_RS19195.
- S-Adenosyl-L-methionine + Calmodulin L-lysine ⇌ S-Adenosyl-L-homocysteine + Calmodulin N6-methyl-L-lysine + H+ in the cytoplasm. S-Adenosyl-L-methionine:calmodulin-L-lysine N6-methyltransferase, encoded by NCGM1179_RS19195.
- 16-Methoxy-2,3-dihydro-3-hydroxytabersonine + S-Adenosyl-L-methionine ⇌ S-Adenosyl-L-homocysteine + Deacetoxyvindoline + H+ in the cytoplasm. S-adenosyl-L-methionine:16-methoxy-2,3-dihydro-3-hydroxytabersonine N-methyltransferase, encoded by WP_003087450.1 or WP_003095147.1 or NCGM1179_RS29000 or NCGM1179_RS10375.
- S-Adenosyl-L-methionine + Apigenin ⇌ Acacetin + S-Adenosyl-L-homocysteine + H+ in the cytoplasm. S-Adenosyl-L-methionine:5,7,4-trihydroxyflavone 4-O-methyltransferase, encoded by NCGM1179_RS24760 or NCGM1179_RS31810.
- 2,7-Dihydroxy-4-methoxyisoflavanone ⇌ Formononetin + H2O in the cytoplasm. 2,7-dihydroxy-4-methoxyisoflavanone hydro-lyase, encoded by WP_003103182.1.
- Deoxylimonate + H2O ⇌ Deoxylimononic acid D-ring-lactone + H+ in the cytoplasm. Deoxylimonate A-ring-lactonohydrolase, encoded by NCGM1179_RS22890 or WP_003159418.1 or NCGM1179_RS19870.
- Caffeoyl-CoA + Pelargonidin 3,5-di-beta-D-glucoside ⇌ CoA + H+ + Pelargonidin 3-glucoside 5-caffeoylglucoside in the cytoplasm. hydroxycinnamoyl-CoA:anthocyanidin 3,5-diglucoside 5-O-glucoside-6-O-hydroxycinnamoyltransferase, encoded by NCGM1179_RS24730.
- Caffeoyl-CoA + Delphinidin 3,5-diglucoside ⇌ CoA + Delphinidin 3-glucoside 5-caffoyl-glucoside + H+ in the cytoplasm. hydroxycinnamoyl-CoA:anthocyanidin 3,5-diglucoside 5-O-glucoside-6-O-hydroxycinnamoyltransferase, encoded by NCGM1179_RS24730.
- 4-coumaroyl-CoA(4-) + Pelargonidin 3,5-di-beta-D-glucoside ⇌ Pelargonidin 3-O-beta-D-glucoside 5-O-(6-coumaroyl-beta-D-glucoside) + CoA in the cytoplasm. hydroxycinnamoyl-CoA:anthocyanidin 3,5-diglucoside 5-O-glucoside-6-O-hydroxycinnamoyltransferase, encoded by NCGM1179_RS24730.
- 4-coumaroyl-CoA(4-) + Delphinidin 3,5-diglucoside ⇌ Delphinidin 3-O-beta-D-glucoside 5-O-(6-coumaroyl-beta-D-glucoside) + CoA in the cytoplasm. hydroxycinnamoyl-CoA:anthocyanidin 3,5-diglucoside 5-O-glucoside-6-O-hydroxycinnamoyltransferase, encoded by NCGM1179_RS24730.
- Caffeoyl-CoA + Cyanin ⇌ Cyanidin 3-glucoside 5-caffeoylglucoside + CoA + H+ in the cytoplasm. hydroxycinnamoyl-CoA:anthocyanidin 3,5-diglucoside 5-O-glucoside-6-O-hydroxycinnamoyltransferase, encoded by NCGM1179_RS24730.
- 4-coumaroyl-CoA(4-) + Cyanin ⇌ Cyanidin 3-O-beta-D-glucoside 5-O-(6-coumaroyl-beta-D-glucoside) + CoA in the cytoplasm. hydroxycinnamoyl-CoA:anthocyanidin 3,5-diglucoside 5-O-glucoside-6-O-hydroxycinnamoyltransferase, encoded by NCGM1179_RS24730.
- 2-Hydroxy-2,3-dihydrogenistein ⇌ Genistein + H2O in the cytoplasm. 2-hydroxy-2,3-dihydrogenistein hydro-lyase (genistein-forming), encoded by WP_003103182.1.
- Kievitone hydrate ⇌ H2O + Kievitone in the cytoplasm. Kievitone-hydrate hydro-lyase, encoded by NCGM1179_RS10180 or NCGM1179_RS11350.
- H+ + (+)-Limonene + NADPH + O2 → H2O + NADP+ + (4S,6R)-trans-Carveol in the cytoplasm. (R)-limonene,NADPH: oxygen oxidoreductase (6-hydroxylating), encoded by WP_023101827.1.
- Cinnamoyl-CoA + 2 H+ + 3 Malonyl-CoA ⇌ 4 CO2 + 4 CoA + Pinosylvin in the cytoplasm. Malonyl-CoA:cinnamoyl-CoA malonyltransferase (cyclizing), encoded by NCGM1179_RS29530.
- anthranilate + Malonyl-CoA ⇌ CoA + N-Malonylanthranilate in the cytoplasm. Malonyl-CoA:anthranilate N-malonyltransferase, encoded by WP_003092431.1 or NCGM1179_RS03440.
- 4-Methylcatechol + O2 ⇌ 3-Methyl-cis,cis-muconate + 2 H+ in the cytoplasm. 4-Methylcatechol:oxygen 1,2-oxidoreductase(decyclizing), encoded by WP_003160393.1 or NCGM1179_RS15135.
- NAD+ + (R)-Mandelate ⇌ Benzoylformate + H+ + NADH in the cytoplasm. (R)-mandelate:NAD+ 2-oxidoreductase, encoded by WP_003111187.1 or NCGM1179_RS18910 or NCGM1179_RS19910.
- Feruloyl-CoA + Quinate ⇌ CoA + H+ + O-Feruloylquinate in the cytoplasm. Feruloyl-CoA:quinate O-(hydroxycinnamoyl)transferase, encoded by NCGM1179_RS06160.
- O2 + Quercetin ⇌ 2-Protocatechoylphloroglucinolcarboxylate + carbon monoxide in the cytoplasm. quercetin:oxygen 2,3-oxidoreductase (decyclizing), encoded by WP_003145400.1 or WP_003116397.1.
- H2O + NAD+ + (R)-(+)-Citronellal ⇌ Citronellate + 2 H+ + NADH in the cytoplasm. (R)-(+)-Citronellal:NAD+ Oxidoreductase, encoded by NCGM1179_RS19910 or WP_003111187.1 or NCGM1179_RS18910.
- H2O + NAD+ + (S)-3,7-Dimethyloct-6-enal ⇌ Citronellate + 2 H+ + NADH in the cytoplasm. (S)-(-)-Citronellal:NAD+ Oxidoreductase, encoded by NCGM1179_RS19910 or NCGM1179_RS18910 or WP_003111187.1.
- 2,7,4-Trihydroxyisoflavanone ⇌ Daidzein + H2O in the cytoplasm. 2,7,4-trihydroxyisoflavanone hydro-lyase (daidzein-forming), encoded by WP_003103182.1.
- NADP+ + Thiomorpholine 3-carboxylate ⇌ 3,4-Dehydrothiomorpholine-3-carboxylate + H+ + NADPH in the cytoplasm. thiomorpholine-3-carboxylate:NADP+ 5,6-oxidoreductase, encoded by WP_003082483.1 or WP_003089470.1 or NCGM1179_RS20630 or NCGM1179_RS14390.
- NAD+ + Thiomorpholine 3-carboxylate ⇌ 3,4-Dehydrothiomorpholine-3-carboxylate + H+ + NADH in the cytoplasm. thiomorpholine-3-carboxylate:NAD+ 5,6-oxidoreductase, encoded by NCGM1179_RS14390 or NCGM1179_RS20630 or WP_003089470.1 or WP_003082483.1.
- Violaxanthin ⇌ Neoxanthin in the cytoplasm. violaxanthin-neoxanthin isomerase (epoxide-opening), encoded by WP_003160073.1.
- 9-cis-Neoxanthin ⇌ 9-cis-Violaxanthin in the cytoplasm. violaxanthin-neoxanthin isomerase (epoxide-opening), encoded by WP_003160073.1.